Exchange and demand reactions in Falsiroseomonas stagni
Subsystem of 484882.0 (lanl/friendlyNets), a genome-scale metabolic model of Falsiroseomonas stagni. It holds 102 reactions.

Boundary reactions, extracellular space, both ways: H+; Fumarate; Ornithine; Succinate; L-methionine R-oxide; Pb; Xylose; L-alanylglycine; ala-L-Thr-L; ala-L-glu-L; Salicin; Cd2+; Cbl; GLUM; D-Fructose; Glycerol-3-phosphate; Urea; Ca2+; Cu2+; L-Leucine; D-Mannitol; Cys-Gly; NH3; L-Arginine; Ni2+; Maltose; K+; Gly-Met; Phosphate; L-Methionine; Zn2+; L-Histidine; ala-L-asp-L; Sucrose; Dulcose; Taurine; Gly-Phe; Spermidine; D-Methionine; N-Acetyl-D-glucosamine; Gly-Cys; L-Lysine; Ursin; Putrescine; Gly-Gln; L-Arabinose; Amylotriose; Sorbitol; L-Asparagine; Vitamin B12r; Heme; L-Aspartate; L-Malate; Na+; D-Mannose; L-Glutamate; BET; Gly-Tyr; Sulfate; Phosphonate; Co2+; L-Methionine S-oxide; 2-Oxoglutarate; Hg2+; Ala-Leu; Nitrate; gly-asp-L; D-Glucose; TRHL; gly-pro-L; Mg; H2S2O3; Maltohexaose; Gly-Leu; L-Isoleucine; BIOT; Mn2+; Vitamin B12; gly-glu-L; Ala-Gln; L-Glutamine; met-L-ala-L; L-Valine; gly-asn-L; Ala-His; tungstate; L-Cystine; Ciliatine; Calomide; Ala-Ala; H2O; fe3; O2; CO2.

Boundary reactions, cytosol, leaves the system: Biomass; glycogen(n-1); S-Adenosyl-4-methylthio-2-oxobutanoate.

Boundary reactions, extracellular space, leaves the system: 7-8-Diaminononanoate.

Boundary reactions, extracellular space, enters the system: Thiamine phosphate; Cl-; Fe2+; 1,2-Diacyl-sn-glycerol dioctadecanoyl.